lipid IVA biosynthesis (2,3-diamino-2,3-dideoxy-D-glucopyranose-containing) in Stanieria cyanosphaera
Subsystem of Stanieria-Cyanosphaera (paromita98/RECONSTRUCTION-OF-GENOME-SCALE-METABOLIC-MODEL), a genome-scale metabolic model of Stanieria cyanosphaera. It holds 5 reactions and 1 gene.

1. UDP-3-O-[(3R)-3-hydroxymyristoyl]-N-acetylglucosamine amidohydrolase (rxn03146_c0), EC 3.5.1.108
   H2O + UDP-3-O-(beta-hydroxymyristoyl)-N-acetylglucosamine <-> Acetate + UDP-3-O-(beta-hydroxymyristoyl)-D-glucosamine  (cytosol)

2. (3R)-3-hydroxymyristoyl-[acyl-carrier protein]:UDP-3-O-[(3R)-3-hydroxymyristoyl]-alpha-D-glucosamine N-acetyltransferase (rxn06723_c0), EC 2.3.1.191
   UDP-3-O-(beta-hydroxymyristoyl)-D-glucosamine + HMA -> H+ + UDP-2,3-bis(3-hydroxytetradecanoyl)glucosamine + ACP  (cytosol)

3. UDP-2,3-bis[(3R)-3-hydroxymyristoyl]-alpha-D-glucosamine 2,3-bis[(3R)-3-hydroxymyristoyl]-beta-D-glucosaminyl 1-phosphate phosphohydrolase (rxn03130_c0), EC 3.6.1.54
   H2O + UDP-2,3-bis(3-hydroxytetradecanoyl)glucosamine -> 2 H+ + UMP + Lipid X  (cytosol)

4. UDP-2,3-bis(3-hydroxytetradecanoyl)glucosamine:2,3-bis-(3-hydroxytetradecanoyl)-alpha-D-glucosaminyl-1-phosphate 2,3-bis(3-hydroxytetradecanoyl)-glucosaminyltransferase (rxn03159_c0), EC 2.4.1.182
   UDP-2,3-bis(3-hydroxytetradecanoyl)glucosamine + Lipid X <-> UDP + Lipid A disaccharide  (cytosol)
   Genes: NC_019748_1_4232447_4231299

5. ATP:2,3,2',3'-tetrakis(3-hydroxytetradecanoyl)-D-glucosaminyl-beta-D-1,6-glucosaminyl-alpha-phosphate 4-O'-phosphotransferase (rxn03181_c0), EC 2.7.1.130
   ATP + Lipid A disaccharide -> H+ + ADP + Lipid IV(A)  (cytosol)